Transport, extracellular in an organism or community that the file does not name
Subsystem of test (TRON-Bioinformatics/nf-core-test-datasets), a genome-scale metabolic model of an organism or community that the file does not name. It holds 17 reactions.
The model file names no subsystems; reactions are grouped by the subsystem or pathway that their identifiers have in BiGG, VMH, KEGG or MetaCyc, so a group may be only a fragment of its pathway.

reaction | equation | compartment | EC | gene rule | PMID
H2Ot5 | H2O [extracellular space] <-> H2O [cytosol] | several | - | - | -
Ammonia transport via diffusion | NH3 [extracellular space] <-> NH3 [cytosol] | several | - | - | -
CO2 transporter via diffusion | CO2 [extracellular space] <-> CO2 [cytosol] | several | - | - | -
O2 transport via diffusion | O2 [extracellular space] <-> O2 [cytosol] | several | - | - | -
Urea transport via facilitate diffusion | Urea [extracellular space] <-> Urea [cytosol] | several | - | - | -
ethanol transport via diffusion (extracellular to periplasm) | Ethanol [cytosol] <-> Ethanol [extracellular space] | several | - | - | -
hydrogen peroxide transport via diffusion (external) | H2O2 [cytosol] <-> H2O2 [extracellular space] | several | - | - | -
h2s transport (periplasm) | H+ [cytosol] + H2S [cytosol] <-> H+ [extracellular space] + H2S [extracellular space] | several | - | - | -
CO transporter via diffusion | H+ [extracellular space] + CO [cytosol] <-> H+ [cytosol] + CO [extracellular space] | several | - | - | -
Methanol diffusion | Methanol [extracellular space] <-> Methanol [cytosol] | several | - | - | -
L-isoleucine transport in via sodium symport | Na+ [extracellular space] + L-Isoleucine [extracellular space] <-> Na+ [cytosol] + L-Isoleucine [cytosol] | several | - | - | -
L-valine transport in via sodium symport | Na+ [extracellular space] + L-Valine [extracellular space] <-> Na+ [cytosol] + L-Valine [cytosol] | several | - | - | -
Transport of deoxyadenosine, extracellular | H+ [extracellular space] + Deoxyadenosine [extracellular space] <-> H+ [cytosol] + Deoxyadenosine [cytosol] | several | - | - | -
adenine transport in via proton symport | H+ [extracellular space] + Adenine [extracellular space] <-> H+ [cytosol] + Adenine [cytosol] | several | - | - | -
M-diaminopimelic acid ABC transport (periplasm) | ATP [cytosol] + H2O [cytosol] + meso-2,6-Diaminopimelate [extracellular space] -> H+ [cytosol] + ADP [cytosol] + Phosphate [cytosol] + meso-2,6-Diaminopimelate [cytosol] | several | 7.4.2.- | - | -
sucrose transport in via proton symport | H+ [extracellular space] + Sucrose [extracellular space] <-> H+ [cytosol] + Sucrose [cytosol] | several | - | - | -
L-cysteine reversible transport via proton symport | H+ [extracellular space] + L-Cysteine [extracellular space] <-> H+ [cytosol] + L-Cysteine [cytosol] | several | - | - | -